Phosphatidylcholine Biosynthesis PC(22:0/18:1(9Z)) (SMP0166618, PW168287)

Organism: Rattus norvegicus
Category: Metabolite Pathway / Metabolic
Propagated by homology from PW015673

Description:
Phosphatidylcholines (PC) are a class of phospholipids that incorporate a phosphocholine headgroup into a diacylglycerol backbone. They are the most abundant phospholipid in eukaryotic cell membranes and has both structural and signalling roles. In eukaryotes, there exist two phosphatidylcholine biosynthesis pathways: the Kennedy pathway and the methylation pathway. The Kennedy pathway begins with the direct phosphorylation of free choline into phosphocholine followed by conversion into CDP-choline and subsequently phosphatidylcholine. It is the major synthesis route in animals. The methylation pathway involves the 3 successive methylations of phosphatidylethanolamine to form phosphatidylcholine. The first reaction of the Kennedy pathway involves the cytosol-localized enzyme choline/ethanolamine kinase catalyzing the conversion of choline into phosphocholine. Second, choline-phosphate cytidylyltransferase, localized to the endoplasmic reticulum membrane, catalyzes the conversion of phosphocholine to CDP-choline. Last, choline/ethanolaminephosphotransferase catalyzes phosphatidylcholine biosynthesis from CDP-choline. It requires either magnesium or manganese ions as cofactors. A parallel Kennedy pathway forms phosphatidylethanolamine from ethanolamine - the only difference being a different enzyme, ethanolamine-phosphate cytidylyltransferase, catalyzing the second step. Phosphatidylethanolamine is also synthesized from phosphatidylserine in the mitochondrial membrane by phosphatidylserine decarboxylase. Phosphatidylethanolamine funnels into the methylation pathway in which phosphatidylethanolamine N-methyltransferase (PEMT) then catalyzes three sequential N-methylation steps to convert phosphatidylethanolamine to phosphatidylcholine. PEMT uses S-adenosyl-L-methionine as a methyl donor.

Proteins:
Ethanolamine-phosphate cytidylyltransferase (Pcyt2, Q6AZ30); Ethanolamine-phosphate cytidylyltransferase (Pcyt2, O88637); Phosphatidylethanolamine N-methyltransferase (Pemt, Q08388); Phosphatidylethanolamine N-methyltransferase (Pemt, Q5BK89); Choline-phosphate cytidylyltransferase; Choline/ethanolamine kinase; Choline/EthanolaminePhosphoTransferase

Genes in the diagram:
Pcyt1b, Etnk2, Selenoi, Pisd

Metabolites:
Adenosine diphosphate; Adenosine triphosphate; Carbon dioxide; CDP-Choline; CDP-ethanolamine; Choline; Cytidine monophosphate; Cytidine triphosphate; DG(22:0/18:1(9Z)/0:0); Ethanolamine; Hydrogen Ion; O-Phosphoethanolamine; PC(22:0/18:1(9Z)); PE(22:0/18:1(9Z)); PE-NMe(22:0/18:1(9Z)); PE-NMe2(22:0/18:1(9Z)); Phosphorylcholine; PS(22:0/18:1(9Z)); Pyrophosphate; S-Adenosylhomocysteine; S-Adenosylmethionine

Reactions among these elements:
1. Ethanolamine + Adenosine triphosphate => O-Phosphoethanolamine + Adenosine diphosphate + Hydrogen Ion; enzyme: Choline/ethanolamine kinase (Chka)
2. Cytidine triphosphate + O-Phosphoethanolamine => Pyrophosphate + CDP-ethanolamine; enzyme: Ethanolamine-phosphate cytidylyltransferase (Pcyt2)
3. CDP-ethanolamine + DG(22:0/18:1(9Z)/0:0) => Cytidine monophosphate + PE(22:0/18:1(9Z)); enzyme: Choline/ethanolaminephosphotransferase
4. S-Adenosylmethionine + PE(22:0/18:1(9Z)) => S-Adenosylhomocysteine + PE-NMe(22:0/18:1(9Z)); enzyme: Phosphatidylethanolamine N-methyltransferase
5. PE-NMe(22:0/18:1(9Z)) + S-Adenosylmethionine => PE-NMe2(22:0/18:1(9Z)) + S-Adenosylhomocysteine; enzyme: Phosphatidylethanolamine N-methyltransferase
6. S-Adenosylmethionine + PE-NMe2(22:0/18:1(9Z)) => S-Adenosylhomocysteine + PC(22:0/18:1(9Z)); enzyme: Phosphatidylethanolamine N-methyltransferase
7. Choline + Adenosine triphosphate => Phosphorylcholine + Adenosine diphosphate; enzyme: Choline/ethanolamine kinase (Chka)
8. Phosphorylcholine + Cytidine triphosphate + Hydrogen Ion => CDP-Choline + Pyrophosphate; enzyme: Choline-phosphate cytidylyltransferase (Pcyt1a)
9. CDP-Choline + DG(22:0/18:1(9Z)/0:0) => Cytidine monophosphate + Hydrogen Ion + PC(22:0/18:1(9Z)); enzyme: Choline/ethanolaminephosphotransferase
10. Phosphorylcholine => CDP-Choline; enzyme: Choline-phosphate cytidylyltransferase A (Pcyt2)
11. PS(22:0/18:1(9Z)) => PE(22:0/18:1(9Z)) + Carbon dioxide; enzyme: Phosphatidylserine decarboxylase

References:
PMID 10493918, PMID 15489334, PMID 22673903, PMID 15057822, PMID 15632090